Pathway: Metabolic pathways - Adhaeretor mobilis (part 5 of 7)
KEGG pathway amob01100
Organism: Adhaeretor mobilis (Prokaryotes > Bacteria > Planctomycetota > Adhaeretor)
Genes are placed on KEGG's reference pathway by orthology. The organism may not use every step.

## Further reactions
Propenoyl-CoA <=> Propanoyl-CoA. Propanoyl-CoA + NADP+ <=> Propenoyl-CoA + NADPH + H+ (R00919, EC 1.3.1.-). Catalysed by acrylyl-CoA reductase (NADPH): acuI (HG15A2_00520).
2-Hydroxy-2,4-pentadienoate <=> 4-Hydroxy-2-oxopentanoate. 2-Hydroxy-2,4-pentadienoate + H2O <=> 4-Hydroxy-2-oxopentanoate (R02601, EC 4.2.1.80). Catalysed by 2-oxopent-4-enoate/cis-2-oxohex-4-enoate hydratase: tesE (HG15A2_23830).
2-Hydroxy-cis-hex-2,4-dienoate <=> 4-Hydroxy-2-oxohexanoic acid. 2-Hydroxy-cis-hex-2,4-dienoate + H2O <=> 4-Hydroxy-2-oxohexanoic acid (R05864, EC 4.2.1.132). Catalysed by 2-oxopent-4-enoate/cis-2-oxohex-4-enoate hydratase: tesE.
3-Oxo-OPC8-CoA <=> OPC6-CoA. OPC6-CoA + Acetyl-CoA <=> CoA + 3-Oxo-OPC8-CoA (R07891, EC 2.3.1.16). Catalysed by acetyl-CoA acyltransferase: fadA.
3-Oxo-OPC6-CoA <=> OPC4-CoA. OPC4-CoA + Acetyl-CoA <=> CoA + 3-Oxo-OPC6-CoA (R07895, EC 2.3.1.16). Catalysed by acetyl-CoA acyltransferase: fadA.
3-Oxo-OPC4-CoA <=> (+)-7-Isojasmonic acid CoA. (+)-7-Isojasmonic acid CoA + Acetyl-CoA <=> CoA + 3-Oxo-OPC4-CoA (R07899, EC 2.3.1.16). Catalysed by acetyl-CoA acyltransferase: fadA.
2-Oxoglutarate <=> L-Glutamate. L-Glutamate + NADP+ + H2O <=> 2-Oxoglutarate + Ammonia + NADPH + H+ (R00248, EC 1.4.1.13, 1.4.1.3). Catalysed by glutamate dehydrogenase (NAD(P)+): gdhA (HG15A2_34240); glutamate synthase (NADPH) large chain: gltB_2 (HG15A2_00730); glutamate synthase (NADPH) small chain: gltB_1 (HG15A2_00700).
D-Erythrose 4-phosphate + Glycerone phosphate <=> Sedoheptulose 1,7-bisphosphate. Sedoheptulose 1,7-bisphosphate <=> Glycerone phosphate + D-Erythrose 4-phosphate (R01829, EC 4.1.2.13). Catalysed by fructose-bisphosphate aldolase, class II: fbaA; fructose-bisphosphate aldolase, class I: lsrF_1.
5-Methylthio-D-ribose <=> S-Methyl-5-thio-D-ribose 1-phosphate. ATP + 5-Methylthio-D-ribose <=> ADP + S-Methyl-5-thio-D-ribose 1-phosphate (R04143, EC 2.7.1.100). Catalysed by 5-methylthioribose kinase: HG15A2_49340.
S-Methyl-5-thio-D-ribose 1-phosphate <=> S-Methyl-5-thio-D-ribulose 1-phosphate (R04420, EC 5.3.1.23). Catalysed by methylthioribose-1-phosphate isomerase: mtnA (HG15A2_07380).
4-Methylthio-2-oxobutanoic acid <=> L-Methionine. 4-Methylthio-2-oxobutanoic acid + L-Glutamate <=> L-Methionine + 2-Oxoglutarate (R07396, EC 2.6.1.57). Catalysed by aromatic-amino-acid transaminase: aspC.
Uroporphyrinogen III <=> Precorrin 2. 2 S-Adenosyl-L-methionine + Uroporphyrinogen III <=> 2 S-Adenosyl-L-homocysteine + Precorrin 2 (R03194, EC 2.1.1.107). Catalysed by uroporphyrinogen III methyltransferase / synthase: nasF.
Cobalt-dihydro-precorrin 6 <=> Cobalt-precorrin 7. Cobalt-dihydro-precorrin 6 + S-Adenosyl-L-methionine <=> Cobalt-precorrin 7 + S-Adenosyl-L-homocysteine + CO2 (R07774, EC 2.1.1.196). Catalysed by precorrin-6B C5,15-methyltransferase / cobalt-precorrin-6B C5,C15-methyltransferase: cobL (HG15A2_21960).
Cobalt-precorrin 7 <=> Cobalt-precorrin 8. Cobalt-precorrin 7 + S-Adenosyl-L-methionine <=> Cobalt-precorrin 8 + S-Adenosyl-L-homocysteine (R07775, EC 2.1.1.289). Catalysed by precorrin-6B C5,15-methyltransferase / cobalt-precorrin-6B C5,C15-methyltransferase: cobL.
trans-Anhydromevalonate 5-phosphate <=> Isopentenyl phosphate. trans-Anhydromevalonate 5-phosphate <=> Isopentenyl phosphate + CO2 (R12895, EC 4.1.1.126). Catalysed by flavin prenyltransferase: HG15A2_43570.
5-Oxopentanoate <=> Glutarate. 5-Oxopentanoate + NAD+ + H2O <=> Glutarate + NADH + H+ (R02401, EC 1.2.1.20). Catalysed by succinate-semialdehyde dehydrogenase / glutarate-semialdehyde dehydrogenase: davD_1.
L-2-Aminoadipate 6-semialdehyde <=> L-2-Aminoadipate (R13037). Catalysed by L-aminoadipate-semialdehyde dehydrogenase: gabD (HG15A2_10810).
Precorrin 6Y <=> Precorrin 8X. 2 S-Adenosyl-L-methionine + Precorrin 6Y <=> 2 S-Adenosyl-L-homocysteine + Precorrin 8X + CO2 (R05149, EC 2.1.1.132). Catalysed by precorrin-6B C5,15-methyltransferase / cobalt-precorrin-6B C5,C15-methyltransferase: cobL.
Glycolate + Oxygen <=> Glyoxylate + Hydrogen peroxide (R00475, EC 1.1.3.15). Catalysed by glycolate dehydrogenase FAD-linked subunit: HG15A2_28870; glycolate dehydrogenase FAD-binding subunit: HG15A2_28860; glycolate dehydrogenase iron-sulfur subunit: lutA (HG15A2_28850).
Glyoxylate + L-Glutamate <=> 2-Oxoglutarate + Glycine. Glycine + 2-Oxoglutarate <=> Glyoxylate + L-Glutamate (R00372, EC 2.6.1.44). Catalysed by alanine-glyoxylate transaminase / (R)-3-amino-2-methylpropionate-pyruvate transaminase: dgdA (HG15A2_42190).
Glyoxylate <=> Glycine. L-Alanine + Glyoxylate <=> Pyruvate + Glycine (R00369, EC 2.6.1.44). Catalysed by alanine-glyoxylate transaminase / (R)-3-amino-2-methylpropionate-pyruvate transaminase: dgdA.
Uridine <=> alpha-D-Ribose 1-phosphate. Uridine + Orthophosphate <=> Uracil + alpha-D-Ribose 1-phosphate (R01876, EC 2.4.2.2). Catalysed by pyrimidine-nucleoside phosphorylase: pdp (HG15A2_19580).
D-Ribulose 1-phosphate <=> Glycerone phosphate. D-Ribulose 1-phosphate <=> Glycerone phosphate + Glycolaldehyde (R12696, EC 4.1.2.17). Catalysed by L-fuculose-phosphate aldolase: fucA (HG15A2_32540).
Demethylmenaquinol <=> Menaquinol. Demethylmenaquinol + S-Adenosyl-L-methionine <=> Menaquinol + S-Adenosyl-L-homocysteine (R09736, EC 2.1.1.163). Catalysed by demethylmenaquinone methyltransferase / 2-methoxy-6-polyprenyl-1,4-benzoquinol methylase: ubiE_3 (HG15A2_43590).
4-Hydroxybenzoate + all-trans-Polyprenyl diphosphate <=> 4-Hydroxy-3-polyprenylbenzoate. all-trans-Polyprenyl diphosphate + 4-Hydroxybenzoate <=> 4-Hydroxy-3-polyprenylbenzoate + Diphosphate (R05000, EC 2.5.1.39). Catalysed by 4-hydroxybenzoate polyprenyltransferase: ubiA (HG15A2_43560).
4-Hydroxy-3-polyprenylbenzoate <=> 2-Polyprenylphenol. 2-Polyprenylphenol + CO2 <=> 4-Hydroxy-3-polyprenylbenzoate (R04985, EC 4.1.1.98). Catalysed by 4-hydroxy-3-polyprenylbenzoate decarboxylase: HG15A2_06470; flavin prenyltransferase: HG15A2_43570.
2-Methoxy-6-all-trans-polyprenyl-1,4-benzoquinol <=> 5-Methoxy-2-methyl-3-(all-trans-polyprenyl)benzene-1,4-diol. S-Adenosyl-L-methionine + 2-Methoxy-6-all-trans-polyprenyl-1,4-benzoquinol <=> S-Adenosyl-L-homocysteine + 5-Methoxy-2-methyl-3-(all-trans-polyprenyl)benzene-1,4-diol (R09737, EC 2.1.1.201). Catalysed by demethylmenaquinone methyltransferase / 2-methoxy-6-polyprenyl-1,4-benzoquinol methylase: ubiE_3.
D-Xylulose <=> D-Xylulose 5-phosphate. ATP + D-Xylulose <=> ADP + D-Xylulose 5-phosphate (R01639, EC 2.7.1.17). Catalysed by xylulokinase: xylB (HG15A2_17320).
Cob(II)yrinate a,c diamide <=> Adenosyl cobyrinate a,c diamide. 2 ATP + 2 Cob(II)yrinate a,c diamide + [Reduced NADPH---hemoprotein reductase] <=> 2 Triphosphate + 2 Adenosyl cobyrinate a,c diamide + [Oxidized NADPH---hemoprotein reductase] (R12184, EC 2.5.1.17). Catalysed by cob(I)alamin adenosyltransferase: yvqK (HG15A2_36550).
trans-Cinnamate <=> cis-3-(3-Carboxyethenyl)-3,5-cyclohexadiene-1,2-diol. trans-Cinnamate + Oxygen + NADH + H+ <=> cis-3-(3-Carboxyethenyl)-3,5-cyclohexadiene-1,2-diol + NAD+ (R06783, EC 1.14.12.19). Catalysed by 3-phenylpropionate/trans-cinnamate dioxygenase ferredoxin component: hcaC_1 (HG15A2_27300).
Phenylacetic acid <=> Phenylacetyl-CoA. ATP + Phenylacetic acid + CoA <=> AMP + Diphosphate + Phenylacetyl-CoA (R02539, EC 6.2.1.30). Catalysed by phenylacetate-CoA ligase: HG15A2_41160.
5-Carboxy-2-pentenoyl-CoA <=> (3S)-3-Hydroxyadipyl-CoA. 5-Carboxy-2-pentenoyl-CoA + H2O <=> (3S)-3-Hydroxyadipyl-CoA (R06942, EC 4.2.1.17). Catalysed by 3-hydroxyacyl-CoA dehydrogenase / enoyl-CoA hydratase / 3-hydroxybutyryl-CoA epimerase / enoyl-CoA isomerase: fadB.
(3S)-3-Hydroxyadipyl-CoA <=> 3-Oxoadipyl-CoA. (3S)-3-Hydroxyadipyl-CoA + NAD+ <=> 3-Oxoadipyl-CoA + NADH + H+ (R06941, EC 1.1.1.35). Catalysed by 3-hydroxyacyl-CoA dehydrogenase / enoyl-CoA hydratase / 3-hydroxybutyryl-CoA epimerase / enoyl-CoA isomerase: fadB.
3-Oxoadipyl-CoA <=> Succinyl-CoA. Succinyl-CoA + Acetyl-CoA <=> CoA + 3-Oxoadipyl-CoA (R00829, EC 2.3.1.16). Catalysed by acetyl-CoA acyltransferase: fadA.
Oxaloacetate <=> Phosphoenolpyruvate. ATP + Oxaloacetate <=> ADP + Phosphoenolpyruvate + CO2 (R00341, EC 4.1.1.49). Catalysed by phosphoenolpyruvate carboxykinase (ATP): pckA (HG15A2_08700).
CO2 <=> Formylmethanofuran. Formylmethanofuran + 2 Oxidized ferredoxin + H2O <=> Methanofuran + 2 Reduced ferredoxin + CO2 + 2 H+ (R03015, EC 1.2.7.12). Catalysed by formylmethanofuran dehydrogenase subunit A: fhcA (HG15A2_01050); formylmethanofuran dehydrogenase subunit B: HG15A2_01100; formylmethanofuran dehydrogenase subunit C: fhcC (HG15A2_01080).
Formylmethanofuran <=> 5-Formyl-5,6,7,8-tetrahydromethanopterin. Formylmethanofuran + 5,6,7,8-Tetrahydromethanopterin <=> Methanofuran + 5-Formyl-5,6,7,8-tetrahydromethanopterin (R03390, EC 2.3.1.101). Catalysed by formylmethanofuran--tetrahydromethanopterin N-formyltransferase: fhcD (HG15A2_01040).
5-Formyl-5,6,7,8-tetrahydromethanopterin <=> 5,10-Methenyltetrahydromethanopterin. 5,10-Methenyltetrahydromethanopterin + H2O <=> 5-Formyl-5,6,7,8-tetrahydromethanopterin + H+ (R03464, EC 3.5.4.27). Catalysed by methenyltetrahydromethanopterin cyclohydrolase: mch (HG15A2_09750).
Anthraniloyl-CoA <=> 2-Methylquinolin-4-ol. Anthraniloyl-CoA + 2 Malonyl-CoA <=> 2-Methylquinolin-4-ol + 3 CO2 + 3 CoA (R12049, EC 2.3.1.-). Catalysed by acyl carrier protein: acpP_1 (HG15A2_00940), acpP_2 (HG15A2_17340), acpP_3 (HG15A2_38060).
Indoleglycerol phosphate <=> Indole. Indoleglycerol phosphate <=> Indole + D-Glyceraldehyde 3-phosphate (R02340, EC 4.2.1.20). Catalysed by tryptophan synthase alpha chain: trpA; tryptophan synthase beta chain: trpB.
Acetate <=> Acetyl-CoA. ATP + Acetate + CoA <=> AMP + Diphosphate + Acetyl-CoA (R00235, EC 6.2.1.1). Catalysed by acetyl-CoA synthetase: acsA (HG15A2_11930).
L-Gulonate <=> L-Gulono-1,4-lactone. L-Gulono-1,4-lactone + H2O <=> L-Gulonate (R02933, EC 3.1.1.17). Catalysed by gluconolactonase: gnl (HG15A2_36880).
5,10-Methylenetetrahydrofolate <=> 5-Methyltetrahydrofolate. 5-Methyltetrahydrofolate + NAD+ <=> 5,10-Methylenetetrahydrofolate + NADH + H+ (R07168, EC 1.5.1.54). Catalysed by methylenetetrahydrofolate reductase (NADH): metF (HG15A2_46020).
2-Oxo-3-hydroxy-4-phosphobutanoate <=> O-Phospho-4-hydroxy-L-threonine. O-Phospho-4-hydroxy-L-threonine + 2-Oxoglutarate <=> 2-Oxo-3-hydroxy-4-phosphobutanoate + L-Glutamate (R05085, EC 2.6.1.52). Catalysed by phosphoserine aminotransferase: serC.
3-Amino-2-oxopropyl phosphate <=> Pyridoxine phosphate. 3-Amino-2-oxopropyl phosphate + 1-Deoxy-D-xylulose 5-phosphate <=> Pyridoxine phosphate + Orthophosphate + 2 H2O (R05838, EC 2.6.99.2). Catalysed by pyridoxine 5-phosphate synthase: pdxJ (HG15A2_24470).
Pyridoxine phosphate <=> Pyridoxal phosphate. Pyridoxine phosphate + Oxygen <=> Hydrogen peroxide + Pyridoxal phosphate (R00278, EC 1.4.3.5). Catalysed by pyridoxamine 5'-phosphate oxidase: pdxH (HG15A2_39920).
O-Phospho-L-serine <=> N-[(2S)-2-Amino-2-carboxyethyl]-L-glutamate. O-Phospho-L-serine + L-Glutamate <=> N-[(2S)-2-Amino-2-carboxyethyl]-L-glutamate + Orthophosphate (R11705, EC 2.5.1.140). Catalysed by N-(2-amino-2-carboxyethyl)-L-glutamate synthase: sbnA (HG15A2_27850).
Thiamin monophosphate <=> Thiamine. Thiamin monophosphate + H2O <=> Thiamine + Orthophosphate (R02135, EC 3.1.3.100). Catalysed by ribosome biogenesis GTPase / thiamine phosphate phosphatase: rsgA_1 (HG15A2_09220), rsgA_2 (HG15A2_19870).
2-trans,6-trans-Farnesal <=> Farnesoic acid. 2-trans,6-trans-Farnesal + NAD+ + H2O <=> Farnesoic acid + NADH + H+ (R08146, EC 1.2.1.3). Catalysed by aldehyde dehydrogenase (NAD+): puuC (HG15A2_19410).
Starch <=> Maltodextrin. Starch + n H2O <=> (n+1) Maltodextrin (R11261, EC 3.2.1.68). Catalysed by isoamylase: glgX (HG15A2_21970).
L-Cystathionine <=> L-Cysteine. L-Cystathionine + H2O <=> L-Cysteine + Ammonia + 2-Oxobutanoate (R01001, EC 4.4.1.1). Catalysed by cystathionine gamma-lyase: metC (HG15A2_18550).
7,8-Dihydroneopterin 3'-triphosphate <=> 6-Pyruvoyltetrahydropterin. 7,8-Dihydroneopterin 3'-triphosphate <=> 6-Pyruvoyltetrahydropterin + Triphosphate (R04286, EC 4.2.3.12). Catalysed by 6-pyruvoyltetrahydropterin/6-carboxytetrahydropterin synthase: HG15A2_01530, HG15A2_09930, queD.
UDP-N-acetyl-3-(1-carboxyvinyl)-D-glucosamine <=> UDP-N-acetylmuramate. UDP-N-acetylmuramate + NAD+ <=> UDP-N-acetyl-3-(1-carboxyvinyl)-D-glucosamine + NADH + H+ (R03191, EC 1.3.1.98). Catalysed by UDP-N-acetylmuramate dehydrogenase: murB (HG15A2_19260).
UDP-N-acetyl-3-(1-carboxyvinyl)-D-glucosamine <=> UDP-N-acetylmuramate. UDP-N-acetylmuramate + NADP+ <=> UDP-N-acetyl-3-(1-carboxyvinyl)-D-glucosamine + NADPH + H+ (R03192, EC 1.3.1.98). Catalysed by UDP-N-acetylmuramate dehydrogenase: murB.
Ammonia <=> L-Glutamine. ATP + L-Glutamate + Ammonia <=> ADP + Orthophosphate + L-Glutamine (R00253, EC 6.3.1.2). Catalysed by glutamine synthetase: glnII (HG15A2_07340), glnA_1 (HG15A2_07350), glnA_2 (HG15A2_47420).
(2R)-O-Phospho-3-sulfolactate <=> (2R)-3-Sulfolactate. (2R)-O-Phospho-3-sulfolactate + H2O <=> (2R)-3-Sulfolactate + Orthophosphate (R05789, EC 3.1.3.71). Catalysed by 2-phosphosulfolactate phosphatase: comB (HG15A2_43600).
(2R)-3-Sulfolactate <=> 3-Sulfopyruvate. (2R)-3-Sulfolactate + NAD+ <=> 3-Sulfopyruvate + NADH + H+ (R07136, EC 1.1.1.37). Catalysed by malate dehydrogenase: mdh.
D-Glucuronate <=> D-Fructuronate (R01482, EC 5.3.1.12). Catalysed by glucuronate isomerase: uxaC (HG15A2_30640).
L-Tyrosine <=> 3-(4-Hydroxyphenyl)pyruvate. L-Tyrosine + 2-Oxoglutarate <=> 3-(4-Hydroxyphenyl)pyruvate + L-Glutamate (R00734, EC 2.6.1.57, 2.6.1.9). Catalysed by histidinol-phosphate aminotransferase: hisC; aromatic-amino-acid transaminase: aspC.
Propanoyl-CoA <=> Propenoyl-CoA. Electron-transferring flavoprotein + Propanoyl-CoA <=> Reduced electron-transferring flavoprotein + Propenoyl-CoA (R04432, EC 1.3.8.1). Catalysed by butyryl-CoA dehydrogenase: mmgC.
3-Oxopropanoate <=> Acetyl-CoA. 3-Oxopropanoate + CoA + NAD+ <=> Acetyl-CoA + CO2 + NADH + H+ (R00705, EC 1.2.1.18, 1.2.1.27). Catalysed by malonate-semialdehyde dehydrogenase (acetylating) / methylmalonate-semialdehyde dehydrogenase: mmsA (HG15A2_42220).
3-Oxopropanoate <=> Acetyl-CoA. 3-Oxopropanoate + CoA + NADP+ <=> Acetyl-CoA + CO2 + NADPH + H+ (R00706, EC 1.2.1.18). Catalysed by malonate-semialdehyde dehydrogenase (acetylating) / methylmalonate-semialdehyde dehydrogenase: mmsA.
O-Phospho-L-homoserine <=> L-Threonine. O-Phospho-L-homoserine + H2O <=> L-Threonine + Orthophosphate (R01466, EC 4.2.3.1). Catalysed by threonine synthase: thrC (HG15A2_31900).
D-Galacturonate <=> D-Tagaturonate (R01983, EC 5.3.1.12). Catalysed by glucuronate isomerase: uxaC.
Long-chain acyl-[acyl-carrier protein] <=> Pimeloyl-[acyl-carrier protein]. Long-chain acyl-[acyl-carrier protein] + 2 Reduced flavodoxin + 3 Oxygen <=> Pimeloyl-[acyl-carrier protein] + n-Alkanal + 2 Oxidized flavodoxin + 3 H2O (R10123, EC 1.14.14.46). Catalysed by pimeloyl-[acyl-carrier protein] synthase: bioI (HG15A2_21140).
L-Serine <=> Pyruvate. L-Serine <=> Pyruvate + Ammonia (R00220, EC 4.3.1.17). Catalysed by L-serine dehydratase: sdaB (HG15A2_16730).
3-Aminopropanal <=> beta-Alanine. 3-Aminopropanal + NAD+ + H2O <=> beta-Alanine + NADH + H+ (R00904, EC 1.2.1.3). Catalysed by aldehyde dehydrogenase (NAD+): puuC.
8-Amino-7-(carboxyamino)nonanoate <=> Dethiobiotin. 8-Amino-7-(carboxyamino)nonanoate + ATP <=> Dethiobiotin + ADP + Orthophosphate (R12934, EC 6.3.3.3). Catalysed by dethiobiotin synthetase: bioD1.
dTDP-glucose <=> dTDP-4-oxo-6-deoxy-D-glucose. dTDP-glucose <=> dTDP-4-oxo-6-deoxy-D-glucose + H2O (R06513, EC 4.2.1.46). Catalysed by dTDP-glucose 4,6-dehydratase: rfbB (HG15A2_04120).
CDP-3,6-dideoxy-D-glucose <=> CDP-3,6-dideoxy-D-mannose (R04266, EC 5.1.3.10). Catalysed by CDP-paratose 2-epimerase: rfbE (HG15A2_22890).
L-Glutamate + L-Cysteine <=> gamma-L-Glutamyl-L-cysteine. ATP + L-Glutamate + L-Cysteine <=> ADP + Orthophosphate + gamma-L-Glutamyl-L-cysteine (R00894, EC 6.3.2.2). Catalysed by glutamate---cysteine ligase / carboxylate-amine ligase: ybdK (HG15A2_16030).
L-Histidine <=> Hercynine. L-Histidine + 3 S-Adenosyl-L-methionine + H+ <=> Hercynine + 3 S-Adenosyl-L-homocysteine (R01169, EC 2.1.1.44). Catalysed by L-histidine Nalpha-methyltransferase: egtD_1 (HG15A2_21560).
UDP-N-acetyl-2-amino-2-deoxy-D-glucuronate <=> UDP-2-acetamido-2-deoxy-alpha-D-ribo-hex-3-uluronate. UDP-N-acetyl-2-amino-2-deoxy-D-glucuronate + NAD+ <=> UDP-2-acetamido-2-deoxy-alpha-D-ribo-hex-3-uluronate + NADH + H+ (R10140, EC 1.1.1.335). Catalysed by UDP-N-acetyl-2-amino-2-deoxyglucuronate dehydrogenase: wbpB (HG15A2_31400); UDP-N-acetyl-2-amino-2-deoxyglucuronate dehydrogenase: pht4 (HG15A2_19280).
Decaprenol phosphate + UDP-N-acetyl-D-glucosamine <=> GlcNAc-pyrophosphoryldecaprenol. UDP-N-acetyl-D-glucosamine + Decaprenol phosphate <=> UMP + GlcNAc-pyrophosphoryldecaprenol (R12075, EC 2.7.8.35). Catalysed by UDP-GlcNAc:undecaprenyl-phosphate/decaprenyl-phosphate GlcNAc-1-phosphate transferase: HG15A2_07860.
N-Acetyl-alpha-D-galactosamine 1-phosphate <=> UDP-N-acetyl-D-galactosamine. UTP + N-Acetyl-alpha-D-galactosamine 1-phosphate <=> Diphosphate + UDP-N-acetyl-D-galactosamine (R10183, EC 2.7.7.83). Catalysed by UDP-N-acetylglucosamine/UDP-N-acetylgalactosamine diphosphorylase: HG15A2_45290.
1D-myo-Inositol 3-phosphate <=> myo-Inositol. 1D-myo-Inositol 3-phosphate + H2O <=> myo-Inositol + Orthophosphate (R01187, EC 3.1.3.25). Catalysed by myo-inositol-1(or 4)-monophosphatase: suhB_1 (HG15A2_06400).
N4-Acetylaminobutanal <=> 4-Acetamidobutanoate. N4-Acetylaminobutanal + NAD+ + H2O <=> 4-Acetamidobutanoate + NADH + H+ (R05050, EC 1.2.1.3). Catalysed by aldehyde dehydrogenase (NAD+): puuC.
1-Acyl-sn-glycerol 3-phosphate <=> Phosphatidate. Phosphatidate + CoA <=> 1-Acyl-sn-glycerol 3-phosphate + Acyl-CoA (R02241, EC 2.3.1.51). Catalysed by 1-acyl-sn-glycerol-3-phosphate acyltransferase: HG15A2_32220.
dTDP-4-dehydro-beta-L-rhamnose <=> dTDP-L-rhamnose. dTDP-L-rhamnose + NADP+ <=> dTDP-4-dehydro-beta-L-rhamnose + NADPH + H+ (R02777, EC 1.1.1.133). Catalysed by dTDP-4-dehydrorhamnose reductase: rmlD (HG15A2_11800).
2,5-Dioxopentanoate <=> 2-Oxoglutarate. 2,5-Dioxopentanoate + NADP+ + H2O <=> 2-Oxoglutarate + NADPH + H+ (R00264, EC 1.2.1.3). Catalysed by aldehyde dehydrogenase (NAD+): puuC.
(S)-1-Pyrroline-5-carboxylate <=> L-Proline. L-Proline + NAD+ <=> (S)-1-Pyrroline-5-carboxylate + NADH + H+ (R01248, EC 1.5.1.2). Catalysed by pyrroline-5-carboxylate reductase: proC.
4-Amino-5-hydroxymethyl-2-methylpyrimidine diphosphate + 4-Methyl-5-(2-phosphooxyethyl)thiazole <=> Thiamin monophosphate. 4-Amino-5-hydroxymethyl-2-methylpyrimidine diphosphate + 4-Methyl-5-(2-phosphooxyethyl)thiazole <=> Diphosphate + Thiamin monophosphate (R03223, EC 2.5.1.3). Catalysed by thiamine-phosphate pyrophosphorylase: thiE.
1,6-Anhydro-N-acetyl-beta-muramate <=> N-Acetylmuramic acid 6-phosphate. ATP + 1,6-Anhydro-N-acetyl-beta-muramate + H2O <=> ADP + N-Acetylmuramic acid 6-phosphate (R12755, EC 2.7.1.170). Catalysed by anhydro-N-acetylmuramic acid kinase: anmK (HG15A2_15370).
Prephenate <=> L-Arogenate. Oxaloacetate + L-Arogenate <=> L-Aspartate + Prephenate (R01731, EC 2.6.1.57). Catalysed by aromatic-amino-acid transaminase: aspC.
alpha-D-Glucose 6-phosphate <=> D-Glucose 1-phosphate. D-Glucose 1-phosphate <=> alpha-D-Glucose 6-phosphate (R00959, EC 5.4.2.2). Catalysed by phosphoglucomutase: pgcA.
L-Arogenate <=> L-Phenylalanine. L-Arogenate <=> L-Phenylalanine + H2O + CO2 (R00691, EC 4.2.1.51). Catalysed by chorismate mutase / prephenate dehydratase: pheA.
Thiosulfate <=> Tetrathionate. 2 Thiosulfate + 2 Ferricytochrome c <=> Tetrathionate + 2 Ferrocytochrome c (R00029, EC 1.8.2.2). Catalysed by thiosulfate dehydrogenase: HG15A2_46560.
GDP-4-dehydro-6-deoxy-D-mannose <=> GDP-L-fucose. GDP-L-fucose + NADP+ <=> GDP-4-dehydro-6-deoxy-D-mannose + NADPH + H+ (R05692, EC 1.1.1.271). Catalysed by GDP-L-fucose synthase: fcl (HG15A2_10250).
UDP-N-acetyl-alpha-D-glucosamine <=> UDP-N-acetyl-D-mannosamine (R00420, EC 5.1.3.14). Catalysed by UDP-N-acetylglucosamine 2-epimerase (non-hydrolysing): wbpI (HG15A2_02100), wecB (HG15A2_07850).
Hexadecanoic acid <=> Palmitoyl-CoA. ATP + Hexadecanoic acid + CoA <=> AMP + Palmitoyl-CoA + Diphosphate (R01280, EC 6.2.1.3). Catalysed by long-chain-fatty-acid---CoA ligase: HG15A2_07970.
Ubiquinone + NADH + H+ => Ubiquinol + NAD+. Ubiquinone + NADH + H+ + 4 H+ <=> Ubiquinol + NAD+ + 4 H+ (R11945, EC 7.1.1.2). Catalysed by NADH-quinone oxidoreductase subunit A: ndhC (HG15A2_20020); NADH-quinone oxidoreductase subunit B: nqo6 (HG15A2_27340); NADH-quinone oxidoreductase subunit C: ndhJ (HG15A2_20010); NADH-quinone oxidoreductase subunit D: ndhH (HG15A2_20000); NADH-quinone oxidoreductase subunit H: nuoH (HG15A2_19990); NADH-quinone oxidoreductase subunit I: ndhI (HG15A2_20030); NADH-quinone oxidoreductase subunit J: nuoJ (HG15A2_19980); NADH-quinone oxidoreductase subunit K: nuoK (HG15A2_19970); NADH-quinone oxidoreductase subunit L: nuoL_1 (HG15A2_19960); NADH-quinone oxidoreductase subunit M: ndhD1_1 (HG15A2_19950), ndhD1_2 (HG15A2_35750); NADH-quinone oxidoreductase subunit N: nuoN (HG15A2_19940).
D-Ribose 5-phosphate <=> 5-Phospho-alpha-D-ribose 1-diphosphate. ATP + D-Ribose 5-phosphate <=> AMP + 5-Phospho-alpha-D-ribose 1-diphosphate (R01049, EC 2.7.6.1). Catalysed by ribose-phosphate pyrophosphokinase: prs (HG15A2_12490).
2-Oxoadipate <=> Glutaryl-CoA. 2-Oxoadipate + CoA + NAD+ <=> Glutaryl-CoA + CO2 + NADH + H+ (R01933, EC 1.2.1.-). Catalysed by dihydrolipoyl dehydrogenase: lpdA.
Malonyl-[acyl-carrier protein] + Hexadecanoyl-[acp] <=> 3-Oxostearoyl-[acp]. Hexadecanoyl-[acp] + Malonyl-[acyl-carrier protein] <=> 3-Oxostearoyl-[acp] + Acyl-carrier protein + CO2 (R07762, EC 2.3.1.179). Catalysed by 3-oxoacyl-[acyl-carrier-protein] synthase II: fabF_1, fabF_2, fabF_3, fabF_4, fabF_5, fabF_6.
3-Oxostearoyl-[acp] <=> (3R)-3-Hydroxyoctadecanoyl-[acyl-carrier protein]. 3-Oxostearoyl-[acp] + NADPH + H+ <=> (3R)-3-Hydroxyoctadecanoyl-[acyl-carrier protein] + NADP+ (R07763, EC 1.1.1.100). Catalysed by 3-oxoacyl-[acyl-carrier protein] reductase: fabG_2, fabG_4, fabG_5, fabG_6, ycdF_2, fabG_7, fabG_10.
(3R)-3-Hydroxyoctadecanoyl-[acyl-carrier protein] <=> (2E)-Octadecenoyl-[acp]. (3R)-3-Hydroxyoctadecanoyl-[acyl-carrier protein] <=> (2E)-Octadecenoyl-[acp] + H2O (R07764, EC 2.3.1.-, 4.2.1.-). Catalysed by 3-hydroxyacyl-[acyl-carrier-protein] dehydratase: fabZ_1, fabZ_2, fabZ_3, fabZ_4.
(2E)-Octadecenoyl-[acp] <=> Octadecanoyl-[acyl-carrier protein]. (2E)-Octadecenoyl-[acp] + NADH + H+ <=> Octadecanoyl-[acyl-carrier protein] + NAD+ (R07765, EC 1.3.1.9). Catalysed by enoyl-[acyl-carrier protein] reductase I: fabI_1, fabI_2.
Octanoic acid <=> [Lipoyl-carrier protein E2]-N6-octanoyl-L-lysine. ATP + Octanoic acid + Lipoyl-carrier protein E2 <=> [Lipoyl-carrier protein E2]-N6-octanoyl-L-lysine + AMP + Diphosphate (R12429, EC 6.3.1.20). Catalysed by lipoate---protein ligase: lplA (HG15A2_46400).
CoA <=> Acyl-carrier protein. CoA + Apo-[acyl-carrier protein] <=> Adenosine 3',5'-bisphosphate + Acyl-carrier protein (R01625, EC 2.7.8.7, 2.7.8.-). Catalysed by holo-[acyl-carrier protein] synthase: acpS (HG15A2_18250); 4'-phosphopantetheinyl transferase: sfp (HG15A2_35460).
(S)-3-Hydroxybutanoyl-CoA <=> (R)-3-Hydroxybutanoyl-CoA (R03276, EC 5.1.2.3). Catalysed by 3-hydroxyacyl-CoA dehydrogenase / enoyl-CoA hydratase / 3-hydroxybutyryl-CoA epimerase / enoyl-CoA isomerase: fadB.
3-Oxopropanoate <=> beta-Alanine. beta-Alanine + 2-Oxoglutarate <=> 3-Oxopropanoate + L-Glutamate (R00908, EC 2.6.1.19). Catalysed by 4-aminobutyrate aminotransferase: davT.
Propanoyl-CoA <=> 2-Methylacetoacetyl-CoA. Propanoyl-CoA + Acetyl-CoA <=> CoA + 2-Methylacetoacetyl-CoA (R00927, EC 2.3.1.16). Catalysed by acetyl-CoA acyltransferase: fadA.
2,5-Dichloro-4-oxohex-2-enedioate <=> 2,5-Dichloro-carboxymethylenebut-2-en-4-olide. 2,5-Dichloro-carboxymethylenebut-2-en-4-olide + H2O <=> 2,5-Dichloro-4-oxohex-2-enedioate (R06835, EC 3.1.1.45). Catalysed by carboxymethylenebutenolidase: clcD (HG15A2_19190).
L-Glutamate <=> L-Glutamine. L-Glutamine + H2O <=> L-Glutamate + Ammonia (R00256, EC 3.5.1.2, 6.3.5.5). Catalysed by carbamoyl-phosphate synthase large subunit: carB; carbamoyl-phosphate synthase small subunit: carA; phosphoribosylformylglycinamidine synthase subunit PurQ / glutaminase: purQ.
2-Oxoglutarate <=> L-Glutamate. 2 L-Glutamate + NADP+ <=> L-Glutamine + 2-Oxoglutarate + NADPH + H+ (R00114, EC 1.4.1.13). Catalysed by glutamate synthase (NADPH) large chain: gltB_2; glutamate synthase (NADPH) small chain: gltB_1.
L-Glutamate <=> (S)-1-Pyrroline-5-carboxylate. (S)-1-Pyrroline-5-carboxylate + NAD+ + 2 H2O <=> L-Glutamate + NADH + H+ (R00707, EC 1.2.1.88). Catalysed by RHH-type transcriptional regulator, proline utilization regulon repressor / proline dehydrogenase / delta 1-pyrroline-5-carboxylate dehydrogenase: putA.
2-Oxoglutarate <=> L-Glutamate. L-Glutamate + NAD+ + H2O <=> 2-Oxoglutarate + Ammonia + NADH + H+ (R00243, EC 1.4.1.3). Catalysed by glutamate dehydrogenase (NAD(P)+): gdhA.
L-erythro-4-Hydroxyglutamate <=> L-1-Pyrroline-3-hydroxy-5-carboxylate. L-1-Pyrroline-3-hydroxy-5-carboxylate + NAD+ + 2 H2O <=> L-erythro-4-Hydroxyglutamate + NADH + H+ (R04444, EC 1.2.1.88). Catalysed by RHH-type transcriptional regulator, proline utilization regulon repressor / proline dehydrogenase / delta 1-pyrroline-5-carboxylate dehydrogenase: putA.
L-erythro-4-Hydroxyglutamate <=> L-1-Pyrroline-3-hydroxy-5-carboxylate. L-1-Pyrroline-3-hydroxy-5-carboxylate + NADP+ + 2 H2O <=> L-erythro-4-Hydroxyglutamate + NADPH + H+ (R04445, EC 1.2.1.88). Catalysed by RHH-type transcriptional regulator, proline utilization regulon repressor / proline dehydrogenase / delta 1-pyrroline-5-carboxylate dehydrogenase: putA.
L-erythro-4-Hydroxyglutamate <=> L-4-Hydroxyglutamate semialdehyde. L-erythro-4-Hydroxyglutamate + NADH + H+ <=> L-4-Hydroxyglutamate semialdehyde + NAD+ + H2O (R05051, EC 1.2.1.88). Catalysed by RHH-type transcriptional regulator, proline utilization regulon repressor / proline dehydrogenase / delta 1-pyrroline-5-carboxylate dehydrogenase: putA.
Glyoxylate <=> Glycolate. Glycolate + Acceptor <=> Glyoxylate + Reduced acceptor (R00476, EC 1.1.99.14). Catalysed by glycolate dehydrogenase FAD-linked subunit: HG15A2_28870; glycolate dehydrogenase FAD-binding subunit: HG15A2_28860; glycolate dehydrogenase iron-sulfur subunit: lutA.
Hydroxypyruvate <=> 2-Hydroxy-3-oxopropanoate (R01394, EC 5.3.1.22). Catalysed by hydroxypyruvate isomerase: hyi_1 (HG15A2_09150).
Glycine <=> L-Threonine. L-Threonine <=> Glycine + Acetaldehyde (R00751, EC 4.1.2.48). Catalysed by threonine aldolase: ltaA (HG15A2_34220).
Acetate <=> Acetyl adenylate. ATP + Acetate <=> Diphosphate + Acetyl adenylate (R00316, EC 6.2.1.1). Catalysed by acetyl-CoA synthetase: acsA.
Acetyl adenylate <=> Acetyl-CoA. Acetyl adenylate + CoA <=> AMP + Acetyl-CoA (R00236, EC 6.2.1.1). Catalysed by acetyl-CoA synthetase: acsA.
Acetaldehyde <=> Acetate. Acetaldehyde + NAD+ + H2O <=> Acetate + NADH + H+ (R00710, EC 1.2.1.3). Catalysed by aldehyde dehydrogenase (NAD+): puuC.
alpha-D-Ribose 1,2-cyclic phosphate 5-phosphate <=> D-Ribose 1,5-bisphosphate. alpha-D-Ribose 1,2-cyclic phosphate 5-phosphate + H2O <=> D-Ribose 1,5-bisphosphate (R10205, EC 3.1.4.55). Catalysed by phosphoribosyl 1,2-cyclic phosphate phosphodiesterase: phnP (HG15A2_34810).
Acetyl phosphate <=> Acetate. Acetyl phosphate + H2O <=> Acetate + Orthophosphate (R00317, EC 3.6.1.7). Catalysed by acylphosphatase: yccX (HG15A2_17240).
Pyruvate <=> (R)-Lactate. (R)-Lactate + NAD+ <=> Pyruvate + NADH + H+ (R00704, EC 1.1.1.28). Catalysed by D-lactate dehydrogenase: ldhA (HG15A2_00080).
Pyruvate <=> L-Cysteine. L-Cysteine + H2O <=> Hydrogen sulfide + Pyruvate + Ammonia (R00782, EC 4.4.1.1). Catalysed by cystathionine gamma-lyase: metC.
